One subsystem of EMBL GEMs Fructobacillus pseudoficulneus DSM 15468, a genome-scale metabolic model of Fructobacillus pseudoficulneus DSM 15468: 19 reactions and 18 genes.
The model file names no subsystems; reactions are grouped by the subsystem or pathway that their identifiers have in BiGG, VMH, KEGG or MetaCyc, so a group may be only a fragment of its pathway.

1. 3-deoxy-D-arabino-heptulosonate 7-phosphate synthetase, EC 2.5.1.54
   D-Erythrose 4-phosphate + H2O + Phosphoenolpyruvate => 2-Dehydro-3-deoxy-D-arabino-heptonate 7-phosphate + Phosphate  (cytosol)
   Genes: WP_059377127.1

2. 3-dehydroquinate synthase, EC 4.2.3.4
   2-Dehydro-3-deoxy-D-arabino-heptonate 7-phosphate => 3-Dehydroquinate + Phosphate  (cytosol)
   Genes: WP_059376494.1 or WP_059377125.1

3. 3-dehydroquinate dehydratase, irreversible, EC 4.2.1.10
   3-Dehydroquinate => 3-Dehydroshikimate + H2O  (cytosol)
   Genes: WP_059376480.1

4. Shikimate dehydrogenase, EC 1.1.1.282
   3-Dehydroshikimate + H+ + NADPH <=> NADP+ + Shikimate  (cytosol)
   Genes: WP_059376477.1

5. Shikimate kinase, EC 2.7.1.71
   ATP + Shikimate => ADP + H+ + Shikimate 5-phosphate  (cytosol)
   Genes: WP_059376494.1

6. 3-phosphoshikimate 1-carboxyvinyltransferase, EC 2.5.1.19
   Phosphoenolpyruvate + Shikimate 5-phosphate <=> 5-O-(1-Carboxyvinyl)-3-phosphoshikimate + Phosphate  (cytosol)
   Genes: WP_074717688.1

7. Chorismate synthase, EC 4.2.3.5
   5-O-(1-Carboxyvinyl)-3-phosphoshikimate => Chorismate + Phosphate  (cytosol)
   Genes: WP_059376490.1

8. Anthranilate synthase, EC 4.1.3.27
   Chorismate + L-Glutamine => Anthranilate + L-Glutamate + H+ + Pyruvate  (cytosol)
   Genes: WP_074717794.1 or (WP_059376466.1 and WP_059376469.1)

9. Anthranilate phosphoribosyltransferase, EC 2.4.2.18
   Anthranilate + 5-Phospho-alpha-D-ribose 1-diphosphate => Diphosphate + N-(5-Phospho-D-ribosyl)anthranilate  (cytosol)
   Genes: WP_074717682.1

10. Phosphoribosylanthranilate isomerase (irreversible), EC 5.3.1.24
   N-(5-Phospho-D-ribosyl)anthranilate => 1-(2-Carboxyphenylamino)-1-deoxy-D-ribulose 5-phosphate  (cytosol)
   Genes: WP_082138809.1

11. Indole-3-glycerol-phosphate synthase, EC 4.1.1.48
   1-(2-Carboxyphenylamino)-1-deoxy-D-ribulose 5-phosphate + H+ => C'-(3-Indolyl)-glycerol 3-phosphate + CO2 + H2O  (cytosol)
   Genes: WP_059376458.1 or WP_082138809.1

12. Tryptophan synthase (indoleglycerol phosphate), EC 4.2.1.20
   C'-(3-Indolyl)-glycerol 3-phosphate + L-Serine => Glyceraldehyde 3-phosphate + H2O + L-Tryptophan  (cytosol)
   Genes: WP_059376453.1 and WP_059376455.1

13. Tryptophan synthase (indoleglycerol phosphate), EC 4.2.1.20
   C'-(3-Indolyl)-glycerol 3-phosphate => Glyceraldehyde 3-phosphate + Indole  (cytosol)
   Genes: WP_059376453.1

14. Tryptophan synthase (indole), EC 4.2.1.20
   Indole + L-Serine => H2O + L-Tryptophan  (cytosol)
   Genes: WP_059376455.1

15. Phenylalanine transaminase, EC 2.6.1.9
   2-Oxoglutarate + L-Phenylalanine <=> L-Glutamate + Phenylpyruvate  (cytosol)
   Genes: WP_059377058.1

16. Tyrosine transaminase, EC 2.6.1.1, 2.6.1.5, 2.6.1.57
   2-Oxoglutarate + L-Tyrosine <=> 3-(4-Hydroxyphenyl)pyruvate + L-Glutamate  (cytosol)
   Genes: WP_059377058.1

17. Chorismate mutase, EC 5.4.99.5
   Chorismate => Prephenate  (cytosol)
   Genes: WP_059377127.1

18. Prephenate dehydrogenase, EC 1.3.1.12
   NAD+ + Prephenate => 3-(4-Hydroxyphenyl)pyruvate + CO2 + NADH  (cytosol)
   Genes: WP_059376493.1 or WP_074717688.1

19. Indole 3 pyruvate decarboxylase, EC 4.1.1.74
   H+ + Indolepyruvate <=> CO2 + Indole 3 acetaldehyde  (cytosol)
   Genes: WP_059378750.1

Subsystem: Tyrosine, Tryptophan, and Phenylalanine Metabolism